One subsystem of bin64.mdl (vicru93/Community-scale-metabolic-modelling-in-AD), a genome-scale metabolic model of an organism or community that the file does not name: 3 reactions and 6 genes.
The model file names no subsystems; reactions are grouped by the subsystem or pathway that their identifiers have in BiGG, VMH, KEGG or MetaCyc, so a group may be only a fragment of its pathway.

1. L-aspartate 1-carboxy-lyase (beta-alanine-forming), EC 4.1.1.11, 4.1.1.15
   L-Aspartate + H+ -> CO2 + beta-Alanine  (cytosol)
   Genes: bin64.fa_assembly.RAST.CDS.1135_mRNA and bin64.fa_assembly.RAST.CDS.1135

2. 3-aminopropanal:NAD+ oxidoreductase, EC 1.2.1.-, 1.2.1.3, 1.2.1.19, 1.2.1.5
   NADH + 2 H+ + beta-Alanine <-> H2O + NAD + 3-Aminopropanal  (cytosol)
   Genes: bin64.fa_assembly.RAST.CDS.1583 and bin64.fa_assembly.RAST.CDS.1583_mRNA

3. (R)-Pantoate:beta-alanine ligase (AMP-forming), EC 6.3.2.1
   ATP + beta-Alanine + Pantoate -> PPi + AMP + 2 H+ + PAN  (cytosol)
   Genes: bin64.fa_assembly.RAST.CDS.1134 and bin64.fa_assembly.RAST.CDS.1134_mRNA

Subsystem: beta-Alanine metabolism